Streptomycin biosynthesis in Escherichia coli IHE3034
Subsystem of Escherichia_47 (cgj-tang/MAMBO_MCMC_run), a genome-scale metabolic model of Escherichia coli IHE3034. It holds 6 reactions and 8 genes.
The model file names no subsystems; reactions are grouped by the subsystem or pathway that their identifiers have in BiGG, VMH, KEGG or MetaCyc, so a group may be only a fragment of its pathway.

1. dTTP:alpha-D-glucose-1-phosphate thymidylyltransferase, EC 2.7.7.24
   Glucose-1-phosphate + TTP <=> PPi + dTDPglucose  (cytosol_0)
   Genes: (fig|714962.3.peg.4272) or (fig|714962.3.peg.2308)

2. dTDPglucose 4,6-hydro-lyase, EC 4.2.1.46
   dTDPglucose => H2O + dTDP-4-oxo-6-deoxy-D-glucose  (cytosol_0)
   Genes: (fig|714962.3.peg.4271) or (fig|714962.3.peg.2310)

3. dTDP-4-dehydro-6-deoxy-D-glucose 3,5-epimerase, EC 5.1.3.13
   dTDP-4-oxo-6-deoxy-D-glucose <=> dTDP-4-oxo-L-rhamnose  (cytosol_0)
   Genes: fig|714962.3.peg.2307

4. dTDP-6-deoxy-L-mannose:NADP+ 4-oxidoreductase, EC 1.1.1.133
   NADP + dTDP-rhamnose <=> NADPH + H+ + dTDP-4-oxo-L-rhamnose  (cytosol_0)
   Genes: (fig|714962.3.peg.2309) or (fig|714962.3.peg.2309)

5. 1D myo Inositol 3 phosphate phosphohydrolase, EC 3.1.3.25
   H2O + Inositol 3-phosphate => Phosphate + L-Inositol  (cytosol_0)
   Genes: fig|714962.3.peg.2929

6. ATP:D-glucose 6-phosphotransferase, EC 2.7.1.1, 2.7.1.2
   ATP + D-Glucose <=> ADP + H+ + D-glucose-6-phosphate  (cytosol_0)
   Genes: fig|714962.3.peg.2754